AGORA2 Staphylococcus epidermidis NIHLM040: Pentose phosphate pathway
Organism: Staphylococcus epidermidis NIHLM040
24 reactions and 30 genes.

reaction | equation | compartment | EC | gene rule | PMID
DRBK: Deoxyribokinase | ATP + 2-deoxy-D-ribose -> 2-deoxy-D-ribose 5-phosphate(2-) + ADP + H+ | cytosol | 2.7.1.15 | WP_002498448.1 or HMPREF9986_RS04560 | -
DRPAr: 2-Deoxy-D-ribose-5-phosphate acetaldehyde-lyase | 2-deoxy-D-ribose 5-phosphate(2-) <-> Acetaldehyde + Glyceraldehyde 3-phosphate | cytosol | 4.1.2.4 | HMPREF9986_RS00385 or hxlA | -
TALA: Transaldolase | Glyceraldehyde 3-phosphate + Sedoheptulose 7-phosphate <-> D-Erythrose 4-phosphate + D-Fructose 6-phosphate | cytosol | 2.2.1.2 | 979208.3.619_41.peg | -
FBA3: Sedoheptulose 1,7-bisphosphate D-glyceraldehyde-3-phosphate-lyase | Sedoheptulose 1,7-bisphosphate <-> Dihydroxyacetone phosphate + D-Erythrose 4-phosphate | cytosol | 4.1.2.13 | HMPREF9986_RS01260 or HMPREF9986_RS11495 | -
TKT2: Transketolase | D-Erythrose 4-phosphate + D-xylulose 5-phosphate(2-) <-> D-Fructose 6-phosphate + Glyceraldehyde 3-phosphate | cytosol | 2.2.1.1 | 979208.3.195_42.peg | -
TKT1: Transketolase | alpha-D-Ribose 5-phosphate + D-xylulose 5-phosphate(2-) <-> Glyceraldehyde 3-phosphate + Sedoheptulose 7-phosphate | cytosol | 2.2.1.1 | 979208.3.195_42.peg | -
PFK_3: ATPSedoheptulose 7-phosphate 1-phosphotransferase | ATP + Sedoheptulose 7-phosphate -> ADP + H+ + Sedoheptulose 1,7-bisphosphate | cytosol | 2.7.1.11 | HMPREF9986_RS09240 or (WP_002498058.1 or HMPREF9986_RS08365 or HMPREF9986_RS08370) | -
r0570: 2-Deoxy-D-Ribose 1-Phosphate 1, 5-Phosphomutase Ec:5.4.2.7 | 2-Deoxy-D-ribose 1-phosphate <-> 2-deoxy-D-ribose 5-phosphate(2-) | cytosol | 5.4.2.7 | HMPREF9986_RS00395 or WP_002498855.1 | -
G6PBDH: beta-D-Glucose-6-phosphateNADP+ 1-oxoreductase | beta-D-glucose 6-phosphate + NADP+ <-> 6-phospho-D-glucono-1,5-lactone + H+ + NADPH | cytosol | 1.1.1.49 | 979208.3.949_46.peg | -
PGL: 6-Phosphogluconolactonase | 6-phospho-D-glucono-1,5-lactone + H2O -> 6-Phospho-D-gluconate + H+ | cytosol | 3.1.1.31 | 979208.3.2014_32.peg | -
GND: Phosphogluconate Dehydrogenase | 6-Phospho-D-gluconate + NADP+ -> CO2 + NADPH + D-ribulose 5-phosphate(2-) | cytosol | 1.1.1.351, 1.1.1.44 | 979208.3.364_18.peg | -
RPE: Ribulose 5-Phosphate 3-Epimerase | D-ribulose 5-phosphate(2-) <-> D-xylulose 5-phosphate(2-) | cytosol | 5.1.3.1 | WP_002498377.1 or HMPREF9986_RS05315 | -
RPI: Ribose-5-Phosphate Isomerase | alpha-D-Ribose 5-phosphate <-> D-ribulose 5-phosphate(2-) | cytosol | 5.3.1.6 | 979208.3.2364_39.peg | -
G6PDH2: glucose 6-phosphate dehydrogenase | D-Glucose 6-phosphate + NADP+ -> 6-phospho-D-glucono-1,5-lactone + H+ + NADPH | cytosol | - | 979208.3.949_46.peg | -
GNK: gluconokinase | ATP + D-gluconate -> 6-Phospho-D-gluconate + ADP + H+ | cytosol | 2.7.1.12 | HMPREF9986_RS04375 or HMPREF9986_RS04375 | -
GNOX: beta-D-Glucose:NAD+ 1-oxoreductase | beta D-glucose + NAD+ <-> Gluconolactone + H+ + NADH | cytosol | 1.1.1.47 | 979208.3.1720_16.peg | -
GNOXy: beta-D-Glucose:NADP+ 1-oxoreductase | beta D-glucose + NADP+ <-> Gluconolactone + H+ + NADPH | cytosol | 1.1.1.47 | 979208.3.1720_16.peg | -
PPM: Phosphopentomutase | alpha-D-Ribose 1-phosphate <-> alpha-D-Ribose 5-phosphate | cytosol | 5.4.2.-, 5.4.2.2, 5.4.2.7 | HMPREF9986_RS00395 or WP_002498855.1 | -
PRPPS: Phosphoribosylpyrophosphate Synthetase | ATP + alpha-D-Ribose 5-phosphate <-> AMP + H+ + 5-Phospho-alpha-D-ribose 1-diphosphate | cytosol | 2.7.6.1 | EQW00_RS11410 or HMPREF9986_RS00900 | -
RBK: Ribokinase | ATP + D-ribose -> ADP + H+ + alpha-D-Ribose 5-phosphate | cytosol | 2.7.1.15 | WP_002498448.1 or HMPREF9986_RS04560 | -
RBK_D: D-Ribulokinase | ATP + D-ribulose -> ADP + H+ + D-ribulose 5-phosphate(2-) | cytosol | 2.7.1.47 | (HMPREF9986_RS00460 or WP_002498848.1) or (WP_002498781.1 or HMPREF9986_RS01415) | -
RBK_L1: L-ribulokinase (L-ribulose) | ATP + L-Ribulose -> ADP + H+ + L-Ribulose 5-phosphate | cytosol | 2.7.1.16 | HMPREF9986_RS00460 or WP_002498848.1 | -
XYLTD_Dr: Xylitol Dehydrogenase (D-Xyulose-Forming) | NAD+ + xylitol <-> H+ + NADH + D-xylulose | cytosol | 1.1.1.9 | HMPREF9986_RS08345 | -
XYLK: Xylulokinase | ATP + D-xylulose -> ADP + H+ + D-xylulose 5-phosphate(2-) | cytosol | 2.7.1.17 | HMPREF9986_RS04555 | -

Genes: WP_002498448.1, HMPREF9986_RS04560, HMPREF9986_RS00385, hxlA, HMPREF9986_RS01260, HMPREF9986_RS11495, 979208.3.949_46.peg, 979208.3.364_18.peg, HMPREF9986_RS04375, 979208.3.1720_16.peg, HMPREF9986_RS09240, WP_002498058.1, HMPREF9986_RS08365, HMPREF9986_RS08370, 979208.3.2014_32.peg, HMPREF9986_RS00395, WP_002498855.1, EQW00_RS11410, HMPREF9986_RS00900, HMPREF9986_RS00460, WP_002498848.1, WP_002498781.1, HMPREF9986_RS01415, WP_002498377.1, HMPREF9986_RS05315, 979208.3.2364_39.peg, 979208.3.619_41.peg, 979208.3.195_42.peg, HMPREF9986_RS04555, HMPREF9986_RS08345